Glutathione metabolism in an organism or community that the file does not name
Subsystem of cleanWorkspace (franciscozorrilla/Chalmers-iGEM2018), a genome-scale metabolic model of an organism or community that the file does not name. It holds 12 reactions and 33 genes.

1. HMR_3933, EC 1.1.1.284
   formylglutathione + H+ + NADH <-> hydroxymethylglutathione + NAD+  (system)
   Genes: ADH5

2. HMR_3937, EC 3.1.2.12
   formylglutathione + H2O -> formate + GSH  (system)
   Genes: ESD

3. HMR_4116, EC 1.11.1.15, 1.11.1.9
   2 GSH + H2O2 -> GSSG + 2 H2O  (system)
   Genes: GPX7 or PRDX1 or PRDX6 or PRDX5 or GPX8 or PRDX3 or GPX4 or PRDX2 or GPX2 or GPX6 or GPX3 or GPX5 or GPX1

4. HMR_3868, EC 1.8.1.7
   GSSG + H+ + NADH -> 2 GSH + NAD+  (system)
   Genes: GSR

5. HMR_4175, EC 2.3.2.2, 3.4.11.4
   GSH + H2O -> cys-gly + glutamate  (system)
   Genes: GGT5 or GGT1 or GGTLC2 or GGT7 or GGT2 or GGT6 or ENSG00000183038

6. HMR_4328, EC 3.4.11.1, 3.4.11.2
   cys-gly + H2O -> cysteine + glycine  (system)
   Genes: LAP3 or NPEPPS or ANPEP

7. HMR_4324, EC 6.3.2.2
   ATP + cysteine + glutamate -> ADP + gamma-glutamyl-cysteine + phosphate  (system)
   Genes: GCLC or GCLM

8. HMR_4326, EC 6.3.2.3
   ATP + gamma-glutamyl-cysteine + glycine -> ADP + GSH + phosphate  (system)
   Genes: GSS

9. HMR_8769, EC 2.3.2.2
   alanine + GSH -> (5-L-glutamyl)-L-amino acid + cys-gly  (system)
   Genes: GGT5 or GGT1 or GGT7 or GGT6 or ENSG00000197421

10. HMR_8770, EC 2.3.2.4
   (5-L-glutamyl)-L-amino acid -> 5-oxoproline + alanine  (system)
   Genes: GGCT or GGACT

11. HMR_3889, EC 3.5.2.9
   5-oxoproline + ATP + 2 H2O -> ADP + glutamate + phosphate  (system)
   Genes: OPLAH

12. HMR_4708, EC 2.3.2.4
   gamma-glutamyl-cysteine -> 5-oxoproline + cysteine  (system)
   Genes: GGCT or GGACT